De Novo Triacylglycerol Biosynthesis TG(22:0/a-25:0/i-12:0) (SMP0102664, PW103704)

Organism: Mus musculus
Category: Metabolic

Description:
A triglyceride (TG, triacylglycerol, TAG, or triacylglyceride) is an ester derived from glycerol and three fatty acids. Triglycerides are the main constituents of body fat in humans and other animals, as well as vegetable fat. They are also present in the blood to enable the bidirectional transference of adipose fat and blood glucose from the liver, and are a major component of human skin oils (Wikipedia). De novo biosynthesis of triglycerides is also known as the phosphatidic acid pathway, and it is mainly associated with the liver and adipose tissue. All membrane-localized enzymes are coloured dark green in the image. First, dihydroxyacetone phosphate (or glycerone phosphate) from glycolysis is used by the cytosolic enzyme glycerol-3-phosphate dehydrogenase [NAD(+)] to synthesize sn-glycerol 3-phosphate. Second, the mitochondrial outer membrane enzyme glycerol-3-phosphate acyltransferase esterifies an acyl-group to the sn-1 position of sn-glycerol 3-phosphate to form 1-acyl-sn-glycerol 3-phosphate (lysophosphatidic acid or LPA). The next three steps are localized to the endoplasmic reticulum membrane. The enzyme 1-acyl-sn-glycerol-3-phosphate acyltransferase converts LPA into phosphatidic acid (1,2-diacyl-sn-glycerol 3-phosphate) by esterifying an acyl-group to the sn-2 position of the glycerol backbone. Next, magnesium-dependent phosphatidate phosphatase catalyzes the conversion of phosphatidic acid into diacylglycerol. Last, the enzyme diacylglycerol O-acyltransferase synthesizes triacylglycerol from diacylglycerol and a fatty acyl-CoA.

Reactions and transport:
1. NADH + Dihydroxyacetone phosphate + Hydrogen Ion => NAD + Glycerol 3-phosphate; enzyme: Glycerol-3-phosphate dehydrogenase [NAD(+)], cytoplasmic (Gpd1)
2. Docosanoyl-CoA + Glycerol 3-phosphate => Coenzyme A + LPA(22:0/0:0); enzyme: Glycerol-3-phosphate acyltransferase 1, mitochondrial (Gpam)
3. Transport: LPA(22:0/0:0) [Mitochondrial Outer Membrane] => LPA(22:0/0:0) [Endoplasmic Reticulum Membrane]
4. Anteisopentacosanoyl-CoA + LPA(22:0/0:0) => Coenzyme A + PA(22:0/a-25:0); enzyme: 1-acyl-sn-glycerol-3-phosphate acyltransferase beta (Agpat2)
5. Water + PA(22:0/a-25:0) => DG(22:0/a-25:0/0:0) + Phosphate; enzyme: Phosphatidate phosphatase LPIN1 (Lpin1)
6. DG(22:0/a-25:0/0:0) + Isododecanoyl-CoA => Coenzyme A + TG(22:0/a-25:0/i-12:0); enzyme: Diacylglycerol O-acyltransferase 1 (Dgat1)

Linked pathways:
Glycolysis via Dihydroxyacetone phosphate

Proteins:
Diacylglycerol O-acyltransferase 1 (Dgat1, Q9Z2A7); Glycerol-3-phosphate acyltransferase 1, mitochondrial (Gpam, Q61586); Phosphatidate phosphatase LPIN1 (Lpin1, Q91ZP3); 1-acyl-sn-glycerol-3-phosphate acyltransferase beta (Agpat2, Q8K3K7); Glycerol-3-phosphate dehydrogenase [NAD(+)], cytoplasmic (Gpd1, P13707)

Metabolites:
Anteisopentacosanoyl-CoA; Coenzyme A; DG(22:0/a-25:0/0:0); Dihydroxyacetone phosphate; Docosanoyl-CoA; Glycerol 3-phosphate; Hydrogen Ion; Isododecanoyl-CoA; LPA(22:0/0:0); NAD; NADH; PA(22:0/a-25:0); Phosphate; TG(22:0/a-25:0/i-12:0); Water